A KEGG organism pathway
Organism: Roseovarius sp. THAF27 (Prokaryotes > Bacteria > Alphaproteobacteria > Roseovarius)
Projected from a reference pathway through KEGG orthologs, so not all of it need apply to this organism.

Interactions and regulation (reference wiring, genes placed by orthology)
- Key: -> activation, -| inhibition, => induced expression, =| repressed expression, --- binding, -+- dissociation, ..> indirect effect, -/- lost interaction, ... state change.
- Cobamide coenzyme -> scpA1

Genes
- yitJ (FIU89_09095): 5-methyltetrahydrofolate--homocysteine methyltransferase [K00548; EC 2.1.1.13]
- acsE (FIU89_10905): 5-methyltetrahydrofolate--homocysteine methyltransferase [K00548; EC 2.1.1.13]
- scpA1 (FIU89_07035): methylmalonyl-CoA mutase [K01847; EC 5.4.99.2]

This pathway is Cobalamin transport and metabolism - Roseovarius sp. THAF27.
KEGG pathway roh04980
Class: Organismal Systems > Digestive system
